AGORA2 Enterococcus faecalis str Symbioflor 1: Biotin metabolism
Organism: Enterococcus faecalis str Symbioflor 1
3 reactions and 7 genes.

reaction | equation | compartment | EC | gene rule | PMID
Biotin-amide amidohydrolase | Biotin amide + H2O <-> Biotin + Ammonium | cytosol | - | EFS1_RS13340 or EFS1_RS10540 | -
biotin-carboxyl-carrier-protein:carbon-dioxide ligase (ADP-forming) | Holocarboxylase (biotin covalent bound to Lys residue of apoC) + ATP + Bicarbonate -> ADP + Carboxybiotin-carboxyl-carrier protein + H+ + phosphate | cytosol | - | (EFS1_RS11715 and EFS1_RS13605 and unknown gene and EFS1_RS11705) or (WP_002394696.1 or WP_002399033.1) | -
Biotinidase (Biotin) | Biocytin + H2O -> Biotin + L-lysine | cytosol | 3.5.1.12 | EFS1_RS10540 or EFS1_RS13340 | -

Genes: EFS1_RS13340, EFS1_RS10540, EFS1_RS11715, EFS1_RS13605, EFS1_RS11705, WP_002394696.1, WP_002399033.1